Cardiolipin Biosynthesis CL(i-16:0/a-17:0/a-17:0/a-25:0) (PW578732)

Organism: Bos taurus
Category: Metabolic
Propagated by homology from PW375061

Summary
Cardiolipin (CL) is an important component of the inner mitochondrial membrane where it constitutes about 20% of the total lipid composition. It is essential for the optimal function of numerous enzymes that are involved in mitochondrial energy metabolism (Wikipedia). Cardiolipin biosynthesis occurs mainly in the mitochondria, but there also exists an alternative synthesis route for CDP-diacylglycerol that takes place in the endoplasmic reticulum. This second route may supplement this pathway. All membrane-localized enzymes are coloured dark green in the image. First, dihydroxyacetone phosphate (or glycerone phosphate) from glycolysis is used by the cytosolic enzyme glycerol-3-phosphate dehydrogenase [NAD(+)] to synthesize sn-glycerol 3-phosphate. Second, the mitochondrial outer membrane enzyme glycerol-3-phosphate acyltransferase esterifies an acyl-group to the sn-1 position of sn-glycerol 3-phosphate to form 1-acyl-sn-glycerol 3-phosphate (lysophosphatidic acid or LPA). Third, the enzyme 1-acyl-sn-glycerol-3-phosphate acyltransferase converts LPA into phosphatidic acid (PA or 1,2-diacyl-sn-glycerol 3-phosphate) by esterifying an acyl-group to the sn-2 position of the glycerol backbone. PA is then transferred to the inner mitochondrial membrane to continue cardiolipin synthesis. Fourth, magnesium-dependent phosphatidate cytidylyltransferase catalyzes the conversion of PA into CDP-diacylglycerol. Fifth, CDP-diacylglycerol--glycerol-3-phosphate 3-phosphatidyltransferase synthesizes phosphatidylglycerophosphate (PGP). Sixth, phosphatidylglycerophosphatase and protein-tyrosine phosphatase dephosphorylates PGP to form phosphatidylglycerol (PG). Last, cardiolipin synthase catalyzes the synthesis of cardiolipin by transferring a phosphatidyl group from a second CDP-diacylglycerol to PG. It requires a divalent metal cation cofactor.

Reactions among these elements
1. Dihydroxyacetone phosphate + NADH => Glycerol 3-phosphate + NAD; catalysed by Glycerol-3-phosphate dehydrogenase [NAD(+)], cytoplasmic (GPD1)

Proteins
Glycerol-3-phosphate dehydrogenase [NAD(+)], cytoplasmic (GPD1, Q5EA88); Glycerol-3-phosphate dehydrogenase [NAD(+)], cytoplasmic (GPD1, Q2HJE6); Phosphatidate cytidylyltransferase 2 (CDS2, A0JNC1); CDP-diacylglycerol--glycerol-3-phosphate 3-phosphatidyltransferase, mitochondrial (PGS1, Q2KJ28); Glycerol-3-phosphate acyltransferase; 1-Acyl-sn-glycerol-3-phosphate acyltransferase epsilon; Phosphatidylglycerophosphatase and protein-tyrosine phosphatase 1; Cardiolipin synthase

Genes in the diagram
GPAM, AGPAT4, PTPMT1, CRLS1

Metabolites
Anteisoheptadecanoyl-CoA; CDP-DG(a-17:0/a-25:0); CDP-DG(i-16:0/a-17:0); Coenzyme A; Cytidine monophosphate; Cytidine triphosphate; Dihydroxyacetone phosphate; Glycerol 3-phosphate; Hydrogen Ion; Isohexadecanoyl-CoA; NAD; NADH; PG(16:0/16:0); Phosphate; Pyrophosphate; Water